One subsystem of GCF_001423465 (apachecolab/GEM-Generation-Pipeline), a genome-scale metabolic model of an organism or community that the file does not name: 10 reactions and 11 genes.
The model file names no subsystems; reactions are grouped by the subsystem or pathway that their identifiers have in BiGG, VMH, KEGG or MetaCyc, so a group may be only a fragment of its pathway.

reaction | equation | compartment | EC | gene rule | PMID
Agmatine deaminase | Agmatine + H2O -> N-Carbamoylputrescine + Ammonium | cytosol | 3.5.3.12 | WP_056844685.1 | -
N-carbamoylputrescine amidohydrolase | N-Carbamoylputrescine + 2 H2O + H+ -> Bicarbonate + Ammonium + Putrescine | cytosol | - | WP_049862500.1 or WP_056843694.1 | -
Cyanate aminohydrolase | Cyanate + 3 H+ + Bicarbonate -> 2 CO2 + Ammonium | cytosol | 4.2.1.104 | WP_056842971.1 | -
Allantoinase | Allantoin + H2O -> Allantoate + H+ | cytosol | 3.5.2.5 | WP_056842262.1 | -
Carboxylic acid dissociation | CO2 + H2O <-> Carbonic acid | cytosol | - | WP_049860502.1 or WP_156463225.1 | -
Nitric oxide dioxygenase | NADH + 2 Nitric oxide + 2 O2 -> H+ + NAD+ + 2 Nitrate | cytosol | 1.14.12.17 | WP_056842454.1 | -
Nitrate reductase (NADH) | H+ + NADH + Nitrate -> H2O + NAD+ + Nitrite | cytosol | 1.7.1.1, 1.7.1.2 | WP_082484526.1 | -
Nitrate reductase (Cytochrome c) periplasmic | 2 Ferrocytochrome C [cytosol] + 4 H+ [cytosol] + Nitrate [cytosol] -> 2 Ferricytochrome c [cytosol] + H2O [cytosol] + 2 H+ [periplasm] + Nitrite [cytosol] | several | - | WP_049862506.1 | -
Nitric oxide dioxygenase | NADPH + 2 Nitric oxide + 2 O2 -> H+ + NADP+ + 2 Nitrate | cytosol | 1.14.12.17 | WP_056842454.1 | -
Ureidoglycolate hydrolase | H2O + 2 H+ + (-)-Ureidoglycolate -> CO2 + Glyoxylate + 2 Ammonium | cytosol | 3.5.1.116, 3.5.3.19 | WP_056842259.1 | -

Subsystem: Nitrogen metabolism